model_Lplantarum_diamond_sampler (BioSystemsUM/merlinv4_paper): Galactose metabolism
Organism: Lactiplantibacillus plantarum WCFS1
26 reactions and 36 genes.

- H2O + Lactose <-> alpha-D-Glucose + D-Galactose in the inside. Lactose + H2O <=> alpha-D-Glucose + D-Galactose (EC 3.2.1.23, 3.2.1.108), encoded by lp_3484 or lp_3483 or lp_3469.
- H2O + alpha-D-Galactosyl-(1->3)-1D-myo-inositol <-> myo-Inositol + D-Galactose in the inside. alpha-D-Galactosyl-(1->3)-1D-myo-inositol + H2O <=> myo-Inositol + D-Galactose (EC 3.2.1.22), encoded by lp_3485.
- H2O + D-Gal alpha 1->6D-Gal alpha 1->6D-Glucose <-> Melibiose + D-Galactose in the inside. D-Gal alpha 1->6D-Gal alpha 1->6D-Glucose + H2O <=> D-Galactose + Melibiose (EC 3.2.1.22), encoded by lp_3485.
- H2O + Stachyose <-> D-Galactose + Raffinose in the inside. Stachyose + H2O <=> Raffinose + D-Galactose (EC 3.2.1.22), encoded by lp_3485.
- H2O + Melibiitol <-> D-Sorbitol + D-Galactose in the inside. Melibiitol + H2O <=> D-Sorbitol + D-Galactose (EC 3.2.1.22), encoded by lp_3485.
- H2O + Epimelibiose <-> D-Galactose + D-Mannose in the inside. Epimelibiose + H2O <=> D-Mannose + D-Galactose (EC 3.2.1.22), encoded by lp_3485.
- H2O + Melibiose <-> D-Glucose + D-Galactose in the inside. Melibiose + H2O <=> D-Galactose + D-Glucose (EC 3.2.1.22), encoded by lp_3485.
- H2O + Sucrose <-> D-Glucose + D-Fructose in the inside. Sucrose + H2O <=> D-Fructose + D-Glucose (EC 3.2.1.26, 3.2.1.20, 3.2.1.10, 3.2.1.48), encoded by lp_0174 or lp_0187 or lp_3627 or lp_3220 or lp_0189 or lp_3534 or lp_0193.
- H2O + Stachyose <-> D-Gal alpha 1->6D-Gal alpha 1->6D-Glucose + D-Fructose in the inside. Stachyose + H2O <=> D-Gal alpha 1->6D-Gal alpha 1->6D-Glucose + D-Fructose (EC 3.2.1.26), encoded by lp_0187.
- H2O + Raffinose <-> Melibiose + D-Fructose in the inside. Raffinose + H2O <=> Melibiose + D-Fructose (EC 3.2.1.26), encoded by lp_0187.
- 3-beta-D-Galactosyl-sn-glycerol + H2O <-> D-Galactose + Glycerol in the inside. 3-beta-D-Galactosyl-sn-glycerol + H2O <=> D-Galactose + Glycerol (EC 3.2.1.22), encoded by lp_3485.
- H2O + Raffinose <-> D-Galactose + Sucrose in the inside. Raffinose + H2O <=> D-Galactose + Sucrose (EC 3.2.1.22), encoded by lp_3485.
- D-Galactose <-> alpha-D-Galactose in the inside. D-Galactose <=> alpha-D-Galactose (EC 5.1.3.3), encoded by lp_3487 or lp_1731.
- ATP + alpha-D-Galactose <-> alpha-D-Galactose 1-phosphate + ADP in the inside. ATP + alpha-D-Galactose <=> ADP + alpha-D-Galactose 1-phosphate (EC 2.7.1.6), encoded by lp_3482.
- alpha-D-Galactose 1-phosphate + UDP-glucose <-> D-Glucose 1-phosphate + UDP-alpha-D-galactose in the inside. UDP-glucose + alpha-D-Galactose 1-phosphate <=> D-Glucose 1-phosphate + UDP-alpha-D-galactose (EC 2.7.7.12), encoded by lp_3480.
- UDP-alpha-D-galactose <-> UDP-alpha-D-galactofuranose in the inside. UDP-alpha-D-galactose <=> UDP-alpha-D-galactofuranose (EC 5.4.99.9), encoded by lp_1219 or lp_1176.
- UDP-glucose <-> UDP-alpha-D-galactose in the inside. UDP-glucose <=> UDP-alpha-D-galactose (EC 5.1.3.2), encoded by lp_3481 or lp_2105 or lp_1200.
- D-Glucose 1-phosphate + UTP <-> Diphosphate + UDP-glucose in the inside. UTP + D-Glucose 1-phosphate <=> Diphosphate + UDP-glucose (EC 2.7.7.64, 2.7.7.9), encoded by lp_0757.
- D-Glucose 1-phosphate <-> alpha-D-Glucose 6-phosphate in the inside. D-Glucose 1-phosphate <=> alpha-D-Glucose 6-phosphate (EC 5.4.2.2, 5.4.2.5), encoded by lp_0764.
- alpha-D-Glucose + ATP <-> ADP + alpha-D-Glucose 6-phosphate in the inside. ATP + alpha-D-Glucose <=> ADP + alpha-D-Glucose 6-phosphate (EC 2.7.1.2, 2.7.1.1), encoded by lp_1573.
- H2O + Lactose 6'-phosphate <-> D-Galactose 6-phosphate + beta-D-Glucose in the inside. Lactose 6'-phosphate + H2O <=> beta-D-Glucose + D-Galactose 6-phosphate (EC 3.2.1.85), encoded by lp_1401 or lp_2778 or lp_3132 or lp_3512 or lp_0906 or lp_3525 or lp_3629 or lp_3011 or lp_2777 or lp_3526.
- ITP + D-Tagatose 6-phosphate <-> D-Tagatose 1,6-bisphosphate + IDP in the inside. ITP + D-Tagatose 6-phosphate <=> IDP + D-Tagatose 1,6-bisphosphate (EC 2.7.1.11), encoded by lp_1898.
- ATP + D-Tagatose 6-phosphate <-> D-Tagatose 1,6-bisphosphate + ADP in the inside. D-Tagatose 6-phosphate + ATP <=> D-Tagatose 1,6-bisphosphate + ADP (EC 2.7.1.144, 2.7.1.56, 2.7.1.11), encoded by lp_2096 or lp_1898.
- UTP + D-Tagatose 6-phosphate <-> D-Tagatose 1,6-bisphosphate + UDP in the inside. UTP + D-Tagatose 6-phosphate <=> UDP + D-Tagatose 1,6-bisphosphate (EC 2.7.1.11), encoded by lp_1898.
- D-Tagatose 6-phosphate + CTP <-> D-Tagatose 1,6-bisphosphate + CDP in the inside. CTP + D-Tagatose 6-phosphate <=> CDP + D-Tagatose 1,6-bisphosphate (EC 2.7.1.11), encoded by lp_1898.
- H2O + N-Acetyl-D-galactosamine 6-phosphate <-> D-Galactosamine 6-phosphate + Acetate in the inside. N-Acetyl-D-galactosamine 6-phosphate + H2O <=> D-Galactosamine 6-phosphate + Acetate (EC 3.5.1.25), encoded by lp_0562.